# RNA degradation - Listeria monocytogenes 07PF0776 (serotype 4b)
KEGG pathway lmp03018
Organism: Listeria monocytogenes 07PF0776 (serotype 4b) (Prokaryotes > Bacteria > Bacilli > Listeria)
The steps and any description are KEGG's general ones. This genome's genes are matched to them by orthology.
Class: Genetic Information Processing > Folding, sorting and degradation

[Genes]
eno (MUO_12255): enolase [K01689; EC 4.2.1.11]
MUO_06875: polynucleotide phosphorylase/polyadenylase [K00962; EC 2.7.7.8]
MUO_12225: ribonuclease R [K12573; EC 3.1.13.1]
MUO_04590: ATP-dependent RNA helicase DeaD [K05592; EC 5.6.2.7]
MUO_06440: ATP-dependent RNA helicase (DEAD motif) [K05592; EC 5.6.2.7]
MUO_09960: ATP-dependent DNA helicase RecQ [K03654; EC 5.6.2.4]
MUO_13850: ATP-dependent DNA helicase RecQ [K03654; EC 5.6.2.4]
rho (MUO_12735): transcription termination factor Rho [K03628]
MUO_07220: phosphodiesterase [K18682; EC 3.1.-.-]
MUO_05410: hypothetical protein [K12574; EC 3.1.-.-]
MUO_07395: hypothetical protein [K12574; EC 3.1.-.-]
MUO_08085: 6-phosphofructokinase [K00850; EC 2.7.1.11]
dnaK (MUO_07590): molecular chaperone DnaK [K04043]
groEL (MUO_10610): chaperonin GroEL [K04077; EC 5.6.1.7]
MUO_06700: putative host factor-1 protein [K03666]
